# RNA degradation - Staphylococcus aureus subsp. aureus ST228/18341 (MRSA)
KEGG pathway saux03018
Organism: Staphylococcus aureus subsp. aureus ST228/18341 (MRSA) (Prokaryotes > Bacteria > Bacilli > Staphylococcus)
Derived from the reference map by orthology, which does not show that the pathway is active here.
Class: Genetic Information Processing > Folding, sorting and degradation

[Genes]
  eno (SAI6T6_1006080): Enolase [K01689; EC 4.2.1.11]
  pnp (SAI6T6_1009120): Polyribonucleotide nucleotidyltransferase [K00962; EC 2.7.7.8]
  rnr (SAI6T6_1006110): Ribonuclease R [K12573; EC 3.1.13.1]
  SAI6T6_1015300: DEAD/DEAH box family ATP-dependent RNA helicase [K05592; EC 5.6.2.7]
  recQ (SAI6T6_1005560): Probable DNA helicase [K03654; EC 5.6.2.4]
  SAI6T6_1010700: Probable ATP-dependent DNA helicase RecQ [K03654; EC 5.6.2.4]
  rho (SAI6T6_1015580): Transcription termination factor Rho [K03628]
  rny (SAI6T6_1009230): Ribonuclease Y [K18682; EC 3.1.-.-]
  SAI6T6_1007710: Ribonuclease J 1 [K12574; EC 3.1.-.-]
  SAI6T6_1009130: Beta-lactamase domain protein [K12574; EC 3.1.-.-]
  pfkA (SAI6T6_1012360): 6-phosphofructokinase [K00850; EC 2.7.1.11]
  dnaK (SAI6T6_1011460): Chaperone protein DnaK [K04043]
  groL (SAI6T6_1014860): 60 kDa chaperonin [K04077; EC 5.6.1.7]
